# Base excision repair - Streptococcus sp. VT 162
KEGG pathway stv03410
Organism: Streptococcus sp. VT 162 (Prokaryotes > Bacteria > Bacilli > Streptococcus)
Derived from the reference map by orthology, which does not show that the pathway is active here.
Class: Genetic Information Processing > Replication and repair

Genes:
  V470_06240: endonuclease III [K10773; EC 3.2.2.-, 4.2.99.18]
  V470_04540: uracil-DNA glycosylase [K03648; EC 3.2.2.27]
  V470_04360: adenine glycosylase [K03575; EC 3.2.2.31]
  V470_05515: 5-hydroxymethyluracil DNA glycosylase [K10563; EC 3.2.2.23, 4.2.99.18]
  V470_09100: 3-methyladenine DNA glycosylase [K01246; EC 3.2.2.20]
  V470_02055: exodeoxyribonuclease [K01142; EC 3.1.11.2]
  V470_09620: DNA polymerase I [K02335; EC 2.7.7.7]
  V470_07210: single-stranded DNA exonuclease [K07462; EC 3.1.-.-]
  ligA (V470_04420): NAD-dependent DNA ligase LigA [K01972; EC 6.5.1.2]
